One subsystem of 1719.86 (emmamglass/Bacterial_Pathogens_GENRE_Database), a genome-scale metabolic model of Corynebacterium pseudotuberculosis: 84 reactions and 104 genes.
The model file names no subsystems; reactions are grouped by the subsystem or pathway that their identifiers have in BiGG, VMH, KEGG or MetaCyc, so a group may be only a fragment of its pathway.
Identifiers like cst:CLOST_0588 are KEGG genes, often of other species, which seem to stand in for this genome's matching genes.

reaction | equation | compartment | EC | gene rule | PMID
GTP diphosphohydrolase (diphosphate-forming) | GTP + H2O => GMP + PPi + 2 H+ | cytosol | 3.6.1.19, 3.6.1.8 | cst:CLOST_0588 or cpl:Cp3995_0723 or cpl:Cp3995_1698 | -
Guanylate Kinase | ATP + H+ + GMP <=> GDP + ADP | cytosol | 2.7.4.8 | cpl:Cp3995_1149 or plak:A1s21155_03550 | -
5'-AMP nucleotidase | H2O + GMP <=> Guanosine + Phosphate | cytosol | 3.1.3.5 | ibu:IB211_02953c or bln:Blon_2163 | -
Guanosine ribohydrolase | H2O + Guanosine <=> Guanine + beta-D-Ribofuranose | cytosol | 3.2.2.1 | cpl:Cp3995_1823 or cpl:Cp3995_1304 | -
Diphosphate 5-Phospho-Alpha-D-Ribosyltransferase | Guanine + PRPP => PPi + H+ + GMP | cytosol | 2.4.2.22, 2.4.2.7, 2.4.2.8 | syf:Synpcc7942_2454 or mtw:CQW49_03930 or cpl:Cp3995_1193 or cpl:Cp3995_1842 | -
Guanine Deaminase | H2O + H+ + Guanine => NH3 + XAN | cytosol | 3.5.4.3 | rru:Rru_A0650 | -
Xmp:Pyrophosphate Phosphoribosyltransferase | XAN + PRPP => PPi + H+ + XMP | cytosol | 2.4.2.22, 2.4.2.8 | mtw:CQW49_03930 or cpl:Cp3995_1842 | -
IMP dehydrogenase | IMP + H2O + NAD <=> XMP + NADH + H+ | cytosol | 1.1.1.205 | cau:Caur_0616 or cpl:Cp3995_0430 or cpl:Cp3995_0429 or cpse:CPTA_02065 or ipi:CEW91_09745 | -
Xanthosine 5'-Phosphate Phosphohydrolase | H2O + XMP => Xanthosine + Phosphate | cytosol | 3.1.3.5 | ibu:IB211_02953c or bln:Blon_2163 | -
RXN0-363 | H2O + Xanthosine <=> D-Ribose + XAN | cytosol | 3.2.2.1, 3.2.2.8 | cpl:Cp3995_1823 or cpl:Cp3995_1304 | -
Xanthosine:Orthophosphate Ribosyltransferase | XAN + Ribose 1-phosphate => Phosphate + Xanthosine | cytosol | 2.4.2.-, 2.4.2.1 | cpl:Cp3995_0162 | -
Gmp Synthetase | ATP + NH3 + XMP => PPi + AMP + 3 H+ + GMP | cytosol | 6.3.4.1, 6.3.5.2 | cpl:Cp3995_1103 or cpl:Cp3995_0432 | -
GMP synthase | H2O + ATP + L-Glutamine + XMP => PPi + AMP + L-Glutamate + 3 H+ + GMP | cytosol | 6.3.5.2 | cpl:Cp3995_1103 or cpl:Cp3995_0432 | -
Deoxyguanosine:orthophosphate ribosyltransferase | Guanine + deoxyribose-1-phosphate => Phosphate + Deoxyguanosine | cytosol | 2.4.2.1, 2.4.2.4 | cpl:Cp3995_0162 | -
dGTP triphosphohydrolase | H2O + dGTP <=> Deoxyguanosine + H+ + Triphosphate | cytosol | 3.1.5.1 | cpl:Cp3995_1553 | -
Purine Nucleoside Phosphorylase | Guanine + Ribose 1-phosphate => Phosphate + Guanosine | cytosol | 2.4.2.1, 2.4.2.15 | cpl:Cp3995_0162 | -
Inosinase | H2O + Inosine <=> HYXN + beta-D-Ribofuranose | cytosol | 3.2.2.1, 3.2.2.2 | cpl:Cp3995_1823 or cpl:Cp3995_1304 | -
Hypoxanthine Phosphoribosyltransferase | HYXN + PRPP => PPi + H+ + IMP | cytosol | 2.4.2.8 | cpl:Cp3995_1842 | -
ADENYLOSUCCINATE-SYNTHASE-RXN | GTP + L-Aspartate + IMP => Adenylosuccinate + Phosphate + GDP + 2 H+ | cytosol | 6.3.4.4 | cpl:Cp3995_1899 | -
6-N-(1,2-dicarboxyethyl)AMP AMP-lyase | Adenylosuccinate <=> AMP + Fumarate | cytosol | 4.3.2.2 | cpl:Cp3995_1783 | -
6-N-(1,2-Dicarboxyethyl)Amp Amp-Lyase | SAICAR <=> Fumarate + AICAR | cytosol | 4.3.2.2 | cpl:Cp3995_1783 | -
10-Formyltetrahydrofolate:5'-phosphoribosyl-5-amino-4- | 10-Formyltetrahydrofolate + AICAR <=> FAICAR + Tetrahydrofolate | cytosol | 2.1.2.3 | cpl:Cp3995_0656 | -
Phosphoribosylglycinamide Formyltransferase | 10-Formyltetrahydrofolate + GAR <=> H+ + Tetrahydrofolate + N-Formyl-GAR | cytosol | 2.1.2.2 | cpl:Cp3995_0655 or cpp:CpP54B96_1867 | -
Phosphoribosylformylglycinamidine Synthase | H2O + ATP + L-Glutamine + N-Formyl-GAR => 5'-Phosphoribosylformylglycinamidine + ADP + Phosphate + L-Glutamate + H+ | cytosol | 6.3.5.3 | tnr:Thena_1233 or taci:TDSAC_1210 | -
Phosphoribosylformylglycinamidine Cyclo-Ligase | ATP + 5'-Phosphoribosylformylglycinamidine <=> ADP + Phosphate + H+ + AIR | cytosol | 6.3.3.1 | cpse:CPTA_00101 or cpl:Cp3995_1770 | -
5-Amino-1-(5-Phospho-D-Ribosyl)Imidazole:Carbon-Dioxide Ligase (Adp-Forming) | AIR + ATP + H2CO3 => 5-phosphoribosyl-5-carboxyaminoimidazole + ADP + Phosphate + 2 H+ | cytosol | 6.3.4.18 | cpl:Cp3995_0499 | -
IMP 1,2-hydrolase (decyclizing) | FAICAR => H2O + IMP | cytosol | 2.1.2.3, 3.5.4.10 | cpl:Cp3995_0656 | -
5'-AMP nucleotidase | H2O + IMP <=> Inosine + Phosphate | cytosol | 3.1.3.5, 3.1.3.99 | ibu:IB211_02953c or bln:Blon_2163 | -
Adenosine Deaminase | H2O + H+ + Adenosine <=> NH3 + Inosine | cytosol | 3.5.4.4 | cpq:CPC231_02360 | -
Inosine:Phosphate Alpha-D-Ribosyltransferase | HYXN + Ribose 1-phosphate => Phosphate + Inosine | cytosol | 2.4.2.1, 2.4.2.15 | cpl:Cp3995_0162 | -
Deoxyinosine:orthophosphate ribosyltransferase | HYXN + deoxyribose-1-phosphate => Deoxyinosine + Phosphate | cytosol | 2.4.2.1, 2.4.2.4 | cpl:Cp3995_0162 | -
Deoxyadenosine Aminohydrolase | H2O + H+ + Deoxyadenosine <=> NH3 + Deoxyinosine | cytosol | 3.5.4.4 | cpq:CPC231_02360 | -
N-Ribosyladenine Ribohydrolase | H2O + Adenosine <=> Adenine + beta-D-Ribofuranose | cytosol | 3.2.2.1, 3.2.2.7 | cpl:Cp3995_1823 or cpl:Cp3995_1304 | -
ADENPRIBOSYLTRAN-RXN | PRPP + Adenine => PPi + AMP + H+ | cytosol | 2.4.2.7, 2.4.2.8 | syf:Synpcc7942_2454 or cpl:Cp3995_1193 or cpl:Cp3995_1842 | -
Purine Nucleoside Phosphorylase | Phosphate + Adenosine <=> Adenine + Ribose 1-phosphate | cytosol | 2.4.2.1 | cpl:Cp3995_0162 | -
Deoxyadenosine:orthophosphate ribosyltransferase | Adenine + deoxyribose-1-phosphate => Phosphate + Deoxyadenosine | cytosol | 2.4.2.1 | cpl:Cp3995_0162 | -
Amp Phosphoribohydrolase | H2O + AMP <=> alpha-D-Ribose 5-phosphate + Adenine | cytosol | 3.2.2.4 | cpl:Cp3995_0065 | -
Gtp Diphosphokinase | ATP + GTP <=> Guanosine 5'-triphosphate,3'-diphosphate + AMP + 2 H+ | cytosol | 2.7.6.5 | are:AL755_19490 or cpl:Cp3995_1192 or csh:Closa_3848 | -
Guanosine-5'-Triphosphate,3'-Diphosphate Pyrophosphatase | H2O + Guanosine 5'-triphosphate,3'-diphosphate => Guanosine 3',5'-bis(diphosphate) + Phosphate + H+ | cytosol | 3.6.1.11, 3.6.1.40 | cpl:Cp3995_0729 or cpse:CPTA_00793 or ckp:ckrop_0553 | -
Guanosine-3',5'-bis(diphosphate) 3'-pyrophosphohydrolase | H2O + Guanosine 3',5'-bis(diphosphate) => PPi + GDP | cytosol | 3.1.7.2 | cpl:Cp3995_1192 or csh:Closa_3848 | -
Deoxyadenosine 5'-Triphosphate:Dna Deoxynucleotidyltransferase (Dna-Directed) | PPi => dATP | cytosol | 2.7.7.7 | sphd:HY78_02190 or psj:PSJM300_01935 or aae:aq_1855 or cpl:Cp3995_0146 or kbs:EPA93_43445 or rht:NT26_3932 or cpse:CPTA_00760 or cpl:Cp3995_1404 or cpl:Cp3995_0002 or sma:SAVERM_2004 or mic:Mic7113_6438 or cpse:CPTA_01462 or cpl:Cp3995_0881 or cpl:Cp3995_1612 or cpp:CpP54B96_1396 or mesp:C1M53_11155 or cpl:Cp3995_0158 or cpl:Cp3995_0945 or fia:NA23_03730 or rca:Rcas_1545 | -
dATP:pyruvate 2-O-phosphotransferase | Phosphoenolpyruvate + H+ + dADP <=> Pyruvate + dATP | cytosol | 2.7.1.40 | cpl:Cp3995_1385 | -
GTP:pyruvate 2-O-phosphotransferase | GDP + Phosphoenolpyruvate + H+ <=> Pyruvate + GTP | cytosol | 2.7.1.40 | cpl:Cp3995_1385 | -
dATP:pyruvate O2-phosphotransferase | Phosphoenolpyruvate + H+ + dGDP <=> Pyruvate + dGTP | cytosol | 2.7.1.40 | cpl:Cp3995_1385 | -
2'-Deoxyguanosine 5'-triphosphate diphosphohydrolase | dGTP + H2O => dGMP + PPi + 2 H+ | cytosol | 3.6.1.-, 3.6.1.19 | cst:CLOST_0588 or cpl:Cp3995_0723 or cpl:Cp3995_1698 | -
Dgmp Phosphotransferase | ATP + H+ + dGMP <=> dGDP + ADP | cytosol | 2.7.4.12, 2.7.4.8 | cpl:Cp3995_1149 or plak:A1s21155_03550 | -
2'-Deoxyguanosine 5'-diphosphate:oxidized-thioredoxin | GDP + trdrd <=> H2O + dGDP + trdox | cytosol | 1.17.4.1 | cpl:Cp3995_1717 or cpl:Cp3995_1774 or pzi:CWO85_01355 or cpl:Cp3995_1715 or pml:ATP_00187 | -
Dgdp Phosphotransferase | ATP + dGDP <=> ADP + dGTP | cytosol | 2.7.4.6 | cpl:Cp3995_1630 | -
2'-Deoxyadenosine 5'-diphosphate:oxidized-thioredoxin | ADP + trdrd <=> dADP + H2O + trdox | cytosol | 1.17.4.1 | cpl:Cp3995_1717 or cpl:Cp3995_1774 or pzi:CWO85_01355 or cpl:Cp3995_1715 or pml:ATP_00187 | -
Atp:Damp Phosphotransferase | ATP + H+ + dAMP <=> ADP + dADP | cytosol | 2.7.4.11, 2.7.4.3 | cpl:Cp3995_0389 | -
Dadp Phosphotransferase | ATP + dADP <=> ADP + dATP | cytosol | 2.7.4.6 | cpl:Cp3995_1630 | -
2'-Deoxyguanosine 5'-monophosphate phosphohydrolase | H2O + dGMP => Deoxyguanosine + Phosphate | cytosol | 3.1.3.5 | ibu:IB211_02953c or bln:Blon_2163 | -
Deoxyguanosine 5'-Triphosphate:Dna Deoxynucleotidyltransferase (Dna-Directed) | PPi => dGTP | cytosol | 2.7.7.7 | sphd:HY78_02190 or psj:PSJM300_01935 or aae:aq_1855 or cpl:Cp3995_0146 or kbs:EPA93_43445 or rht:NT26_3932 or cpse:CPTA_00760 or cpl:Cp3995_1404 or cpl:Cp3995_0002 or sma:SAVERM_2004 or mic:Mic7113_6438 or cpse:CPTA_01462 or cpl:Cp3995_0881 or cpl:Cp3995_1612 or cpp:CpP54B96_1396 or mesp:C1M53_11155 or cpl:Cp3995_0158 or cpl:Cp3995_0945 or fia:NA23_03730 or rca:Rcas_1545 | -
1-(5'-Phosphoribosyl)-5-Amino-4-Imidazolecarboxamide:Pyrophosphate Phosphoribosyltransferase | 5-Amino-4-imidazolecarboxyamide + PRPP => AICAR + PPi + H+ | cytosol | 2.4.2.7 | syf:Synpcc7942_2454 or cpl:Cp3995_1193 | -
Phosphoribosylaminoimidazole-Succinocarboxamide Synthetase | 5'-Phosphoribosyl-4-carboxy-5-aminoimidazole + ATP + L-Aspartate => SAICAR + ADP + Phosphate + 2 H+ | cytosol | 6.3.2.6 | pra:PALO_01055 or cpl:Cp3995_1782 | -
Sulfate Adenylyltransferase | APS + PPi => Sulfate + ATP | cytosol | 2.7.7.4 | brk:CWS35_01960 or xau:Xaut_1400 or rpe:RPE_1761 or hel:HELO_1715 or bbt:BBta_6984 or ipo:Ilyop_2848 | -
Adenylylsulfate Kinase | ATP + APS <=> 3-phosphoadenylylsulfate + ADP + H+ | cytosol | 2.7.1.25 | brk:CWS35_01960 or xau:Xaut_1400 or rpe:RPE_1761 or bbt:BBta_6984 or ipo:Ilyop_2848 | -
Adenylate Cyclase, Nucleus | ATP => cAMP + PPi + H+ | cytosol | 4.6.1.1 | cpl:Cp3995_0229 or lfs:HFV01_24045 or rhl:LPU83_pLPU83d0820 or emx:FKV68_21460 or aba:Acid345_2395 or ter:Tery_3412 or arp:NIES39_E02730 | -
Guanylate Cyclase, Nucleus | GTP => cGMP + PPi + H+ | cytosol | 4.6.1.1, 4.6.1.2 | cpl:Cp3995_0229 or lfs:HFV01_24045 or rhl:LPU83_pLPU83d0820 or emx:FKV68_21460 or aba:Acid345_2395 or ter:Tery_3412 or arp:NIES39_E02730 | -
AMP polynucleotidylexotransferase | PPi => ATP | cytosol | 2.7.7.19, 2.7.7.48, 2.7.7.6 | cpse:CPTA_00854 or cpq:CPC231_01665 or cpl:Cp3995_1148 or cpg:CP316_02130 | -
Gtp:Rna Guanylyltransferase (Dna-Directed) | PPi => GTP | cytosol | 2.7.7.48, 2.7.7.6 | cpse:CPTA_00854 or cpq:CPC231_01665 or cpl:Cp3995_1148 or cpg:CP316_02130 | -
Polyribonucleotide:Phosphate Guanylyltransferase | Phosphate => GDP | cytosol | 2.7.7.8 | acu:Atc_2460 or cpl:Cp3995_1301 | -
Polyribonucleotide:Phosphate Adenylyltransferase | Phosphate => ADP | cytosol | 2.7.7.8 | acu:Atc_2460 or cpl:Cp3995_1301 | -
5'-Nucleotidase | H2O + AMP => Adenosine + Phosphate | cytosol | 3.1.3.5 | ibu:IB211_02953c or bln:Blon_2163 | -
2'-Deoxyadenosine 5'-monophosphate phosphohydrolase | dAMP + H2O => Deoxyadenosine + Phosphate | cytosol | 3.1.3.5 | ibu:IB211_02953c or bln:Blon_2163 | -
3.6.4.9-RXN | H2O + ATP => ADP + Phosphate + H+ | cytosol | 3.6.1.15, 3.6.1.3, 3.6.1.5 | lxl:KDY119_03377 or cbar:PATL70BA_2291 or cuq:Cul210931_1762 or cuj:CUL131002_1786 or cpl:Cp3995_2088 | -
Adenylokinase | ATP + AMP + H+ <=> 2 ADP | cytosol | 2.7.4.3 | cpl:Cp3995_0389 | -
Glutamine Ribosylpyrophosphate 5-Phosphate Amidotransferase | H2O + L-Glutamine + PRPP => 5-Phosphoribosylamine + PPi + L-Glutamate + H+ | cytosol | 2.4.2.14 | cpp:CpP54B96_1752 | -
Phosphoribosylglycinamide Synthetase | ATP + Glycine + 5-Phosphoribosylamine => ADP + Phosphate + H+ + GAR | cytosol | 6.3.4.13 | cpl:Cp3995_1786 | -
5-carboxyamino-1-(5-phospho-D-ribosyl)imidazole carboxymutase | 5'-Phosphoribosyl-4-carboxy-5-aminoimidazole => 5-phosphoribosyl-5-carboxyaminoimidazole + H+ | cytosol | 5.4.99.18 | cpl:Cp3995_0500 | -
Allantoin Synthetase | 5-Hydroxy-2-oxo-4-ureido-2,5-dihydro-1H-imidazole-5-carboxylate + H+ => Allantoin + CO2 | cytosol | 4.1.1.- | rxy:Rxyl_2841 | -
APS:ATP adenylyltransferase | ATP + APS => AppppA + Sulfate + H+ | cytosol | 2.7.7.53 | cpl:Cp3995_1213 or mmal:CKJ54_13250 | -
P1,P4-Bis(5'-Adenosyl)-Tetraphosphate Adenylohydrolase | H2O + AppppA <=> ATP + AMP + H+ | cytosol | 3.6.1.17, 3.6.1.61 | rch:RUM_04020 or tth:TT_C1859 | -
ADP:ATP adenylyltransferase | ATP + ADP => Phosphate + H+ + AppppA | cytosol | 2.7.7.53 | cpl:Cp3995_1213 or mmal:CKJ54_13250 | -
ATP:IDP phosphotransferase | ATP + IDP <=> ADP + ITP | cytosol | 2.7.4.6 | cpl:Cp3995_1630 | -
Inosine 5'-triphosphate pyrophosphohydrolase | ITP + H2O => PPi + 2 H+ + IMP | cytosol | 3.6.1.-, 3.6.1.19, 3.6.1.8 | cst:CLOST_0588 or cpl:Cp3995_0723 or cpl:Cp3995_1698 | -
ATP:ADP phosphatransferase | => | several | - | cpl:Cp3995_1630 | - Closed in the default model.
Gdp Phosphotransferase | ATP + GDP <=> ADP + GTP | cytosol | 2.7.4.6 | cpl:Cp3995_1630 | -
Atp:Didp Phosphotransferase | dIDP + ATP <=> dITP + ADP | cytosol | 2.7.4.6 | cpl:Cp3995_1630 | -
2'-Deoxyinosine-5'-triphosphate pyrophosphohydrolase | dITP + H2O => dIMP + PPi + 2 H+ | cytosol | 3.6.1.-, 3.6.1.19 | cst:CLOST_0588 or cpl:Cp3995_0723 or cpl:Cp3995_1698 | -
Adp-Ribose Pyrophosphatase | ADPribose + H2O => AMP + 2 H+ + ribose-5-phosphate | cytosol | 3.6.1.-, 3.6.1.13, 3.6.1.21 | tpz:Tph_c16130 | -
P1,P4-Bis(5'-nucleosyl)-tetraphosphate nucleotidohydrolase | XppppX + H2O => H+ + XMP + XTP | cytosol | 3.6.1.17 | rch:RUM_04020 or tth:TT_C1859 | -
XTP pyrophosphohydrolase | XTP + H2O => PPi + 2 H+ + XMP | cytosol | 3.6.1.-, 3.6.1.19, 3.6.1.66 | cst:CLOST_0588 or cpl:Cp3995_0723 or cpl:Cp3995_1698 | -
Bis(5'-Nucleosyl)-Tetraphosphatase (Asymmetrical) | GppppG + H2O => GTP + H+ + GMP | cytosol | 3.6.1.17 | rch:RUM_04020 or tth:TT_C1859 | -

Genes: cau:Caur_0616, cpl:Cp3995_0430, cpl:Cp3995_0429, cpse:CPTA_02065, ipi:CEW91_09745, cst:CLOST_0588, cpl:Cp3995_0723, cpl:Cp3995_1698, cpl:Cp3995_1149, plak:A1s21155_03550, are:AL755_19490, cpl:Cp3995_1192, csh:Closa_3848, cpl:Cp3995_1899, cpl:Cp3995_0729, cpse:CPTA_00793, ckp:ckrop_0553, sphd:HY78_02190, psj:PSJM300_01935, aae:aq_1855, cpl:Cp3995_0146, kbs:EPA93_43445, rht:NT26_3932, cpse:CPTA_00760, cpl:Cp3995_1404, cpl:Cp3995_0002, sma:SAVERM_2004, mic:Mic7113_6438, cpse:CPTA_01462, cpl:Cp3995_0881, cpl:Cp3995_1612, cpp:CpP54B96_1396, mesp:C1M53_11155, cpl:Cp3995_0158, cpl:Cp3995_0945, fia:NA23_03730, rca:Rcas_1545, syf:Synpcc7942_2454, cpl:Cp3995_1193, cpl:Cp3995_1842, mtw:CQW49_03930, pra:PALO_01055, cpl:Cp3995_1782, brk:CWS35_01960, xau:Xaut_1400, rpe:RPE_1761, hel:HELO_1715, bbt:BBta_6984, ipo:Ilyop_2848, cpl:Cp3995_0229, lfs:HFV01_24045, rhl:LPU83_pLPU83d0820, emx:FKV68_21460, aba:Acid345_2395, ter:Tery_3412, arp:NIES39_E02730, cpse:CPTA_00854, cpq:CPC231_01665, cpl:Cp3995_1148, cpg:CP316_02130, cpl:Cp3995_1717, cpl:Cp3995_1774, pzi:CWO85_01355, cpl:Cp3995_1715, pml:ATP_00187, acu:Atc_2460, cpl:Cp3995_1301, ibu:IB211_02953c, bln:Blon_2163, lxl:KDY119_03377, cbar:PATL70BA_2291, cuq:Cul210931_1762, cuj:CUL131002_1786, cpl:Cp3995_2088, cpl:Cp3995_0389, cpl:Cp3995_0655, cpp:CpP54B96_1867, rru:Rru_A0650, cpp:CpP54B96_1752, cpl:Cp3995_1783, cpl:Cp3995_0500, cpl:Cp3995_0656, rxy:Rxyl_2841, cpl:Cp3995_1213, mmal:CKJ54_13250, cpl:Cp3995_1823, cpl:Cp3995_1304, cpl:Cp3995_0162, cpq:CPC231_02360, cpl:Cp3995_1385, cpl:Cp3995_1630, tnr:Thena_1233, taci:TDSAC_1210, cpl:Cp3995_0499, cpl:Cp3995_1553, tpz:Tph_c16130, cpse:CPTA_00101, cpl:Cp3995_1770, cpl:Cp3995_1103, cpl:Cp3995_0432, cpl:Cp3995_1786, rch:RUM_04020, tth:TT_C1859, cpl:Cp3995_0065

Subsystem: Purine metabolism